1,5-anhydrofructose degradation in an organism or community that the file does not name
Subsystem of SRR22360838_bin.1 (ParkinsonLab/Chicken_microbiome), a genome-scale metabolic model of an organism or community that the file does not name. It holds 4 reactions and 1 gene.

reaction | equation | compartment | EC | gene rule | PMID
rxn00558_c0: D-glucose-6-phosphate aldose-ketose-isomerase | D-glucose-6-phosphate <-> D-fructose-6-phosphate | cytosol | 5.3.1.9 | k141_17483_8250_6913 | -
rxn02380_c0: beta-D-Glucose 6-phosphate ketol-isomerase | beta-D-Glucose 6-phosphate <-> D-fructose-6-phosphate | cytosol | 5.3.1.9 | k141_17483_8250_6913 | -
rxn01977_c0: alpha-D-Glucose 6-phosphate ketol-isomerase | D-glucose-6-phosphate <-> beta-D-Glucose 6-phosphate | cytosol | 5.3.1.9 | k141_17483_8250_6913 | -
rxn15364_c0: alpha-D-Glucose 6-phosphate ketol-isomerase | 6-O-phosphonato-alpha-D-glucopyranose <-> 6-O-phosphonato-beta-D-fructofuranose | cytosol | 5.3.1.9 | k141_17483_8250_6913 | -